S98_minglc_871_04-11-2021 (andreas-wagner-uzh/community-assembly-2022): One carbon pool by folate
Organism: an organism or community that the file does not name
6 reactions.
The model file names no subsystems; reactions are grouped by the subsystem or pathway that their identifiers have in BiGG, VMH, KEGG or MetaCyc, so a group may be only a fragment of its pathway.

1. 5,6,7,8-Tetrahydrofolate:NAD+ oxidoreductase
   NADH + H+ + dhf -> NAD + Tetrahydrofolate  (cytosol)

2. rxn03005
   H2O + methf + gar -> H+ + Tetrahydrofolate + fgam  (cytosol)

3. 5-methyltetrahydrofolate:NADP+ oxidoreductase
   NADPH + H+ + 5-10-Methylenetetrahydrofolate -> NADP + 5mthf  (cytosol)

4. 10-formyltetrahydrofolate:NADP+ oxidoreductase
   H2O + NADP + 10-Formyltetrahydrofolate -> NADPH + CO2 + H+ + Tetrahydrofolate  (cytosol)

5. Dihydrofolate:NADP+ oxidoreductase
   NADP + dhf <-> NADPH + H+ + Folate  (cytosol)

6. dihydrofolate reductase
   2 NADPH + 2 H+ + Folate -> 2 NADP + Tetrahydrofolate  (cytosol)